One subsystem of Model Exported from COBRA Toolbox (emilpaulitz/PCM), a genome-scale metabolic model of an organism or community that the file does not name: 6 reactions and 3 genes.

1. 4-(2-carboxyphenyl)-4-oxobutanoyl-CoA dehydratase (cyclizing), EC 4.1.3.36
   2-Succinylbenzoyl-CoA → H2O, water + 1,4-Dihydroxy-2-naphthoyl-CoA  (chloroplast)
   Rhea 26562, 26563; KEGG R07263; MetaNetX MNXR110946
   Note: Evidence and GPR from Uniprot or BRENDA

2. 1,4-dihydroxy-2-naphthoyl-CoA hydrolase, EC 3.1.2.28
   H2O, water + 1,4-Dihydroxy-2-naphthoyl-CoA ⇌ Coenzyme A + 4 H+, proton + 1,4-Dihydroxy-2-naphthoate  (chloroplast)
   Rhea 26309, 26310; KEGG R07262; MetaNetX MNXR159798

3. chorismate hydroxymutase, EC 5.4.4.2
   2 H+, proton + Chorismate ⇌ Isochorismate  (chloroplast)
   Genes: At1g18870 or At1g74710
   Rhea 18985, 18986; KEGG R01717; MetaNetX MNXR100784

4. 2-succinyl-5-enolpyruvyl-6-hydroxy-3-cyclohexene-1-carboxylate synthase, EC 2.2.1.9
   alpha-Ketoglutarate, 2-Oxoglutarate + 2 H+, proton + Isochorismate → CO2, carbon dioxide + 2-Succinyl-5-enolpyruvyl-6-hydroxy-3-cyclohexene-1-carboxylate  (chloroplast)
   Genes: At1g68890/At1g68900
   Rhea 25593, 25594; KEGG R08165; MetaNetX MNXR146404
   Note: Imported from aragem model, gpr from Uniprot

5. 2-succinyl-6-hydroxy-2,4-cyclohexadiene-1-carboxylate synthase, EC 4.2.99.20
   2-Succinyl-5-enolpyruvyl-6-hydroxy-3-cyclohexene-1-carboxylate → Pyruvate + H+, proton + (1R,6R)-6-Hydroxy-2-succinylcyclohexa-2,4-diene-1-carboxylate  (chloroplast)
   Genes: At1g68890/At1g68900
   Rhea 25597, 25598; KEGG R08166; MetaNetX MNXR150168
   Note: Imported from aragem model, gpr from Uniprot

6. (1R,6R)-6-hydroxy-2-succinylcyclohexa-2,4-diene-1-carboxylate hydrolyase (2-succinylbenzoate-forming), EC 4.2.1.113
   (1R,6R)-6-Hydroxy-2-succinylcyclohexa-2,4-diene-1-carboxylate → H2O, water + 2-Succinylbenzoate  (chloroplast)
   Genes: At1g68890/At1g68900
   Rhea 10196, 10197; KEGG R04031; MetaNetX MNXR148517
   Note: Imported from aragem model, gpr from Uniprot

Genes: At1g18870, At1g74710, At1g68890/At1g68900

Subsystem: MetaCyc:1,4-dihydroxy-2-naphthoate biosynthesis II (plants)